BiGGr 562_19193: Alternate Carbon Metabolism
Organism: Escherichia coli (genome 562.19193)
208 reactions and 204 genes.
The model file names no subsystems; reactions are grouped by the subsystem or pathway that their identifiers have in BiGG, VMH, KEGG or MetaCyc, so a group may be only a fragment of its pathway.

reaction | equation | compartment | EC | gene rule | PMID
phosphopentomutase | alpha-D-ribose 1-phosphate(2-) <-> D-ribofuranose 5-phosphate(2-) | cytosol | 5.4.2, 5.4.2.2, 5.4.2.7 | JJELMMLE_04783 | -
ribose 5-phosphate phosphatase | H2O + D-ribofuranose 5-phosphate(2-) -> phosphate + D-ribofuranose | cytosol | - | JJELMMLE_00874 or JJELMMLE_02910 or JJELMMLE_00725 or JJELMMLE_02440 or JJELMMLE_04074 | -
ribokinase | ATP(4-) + D-ribofuranose -> ADP(3-) + hydron + D-ribofuranose 5-phosphate(2-) | cytosol | 2.7.1.15 | JJELMMLE_04131 | -
Propionate kinase | ADP(3-) + propanoyl phosphate(2-) <-> ATP(4-) + propionate | cytosol | 2.7.2.15 | JJELMMLE_03483 | -
xylulokinase | ATP(4-) + D-xylulose -> ADP(3-) + hydron + D-xylulose 5-phosphate(2-) | cytosol | 2.7.1.17 | JJELMMLE_00062 or JJELMMLE_03933 | -
galactokinase | ATP(4-) + alpha-D-galactose <-> ADP(3-) + alpha-D-galactose 1-phosphate(2-) + hydron | cytosol | 2.7.1.6 | JJELMMLE_00806 | -
UDPglucose--hexose-1-phosphate uridylyltransferase | alpha-D-galactose 1-phosphate(2-) + UDP-alpha-D-glucose(2-) <-> D-glucopyranose 1-phosphate(2-) + UDP-alpha-D-galactose(2-) | cytosol | 2.7.7.12 | JJELMMLE_00807 | -
phosphoglucomutase | D-glucopyranose 1-phosphate(2-) <-> D-glucopyranose 6-phosphate(2-) | cytosol | 5.4.2.2, 5.4.2.5, 5.4.2.8 | JJELMMLE_02910 or JJELMMLE_00739 or JJELMMLE_01409 | -
alpha,alpha-trehalose-phosphate synthase (UDP-forming) | D-glucopyranose 6-phosphate(2-) + UDP-alpha-D-glucose(2-) -> hydron + alpha,alpha-trehalose 6-phosphate(2-) + UDP(3-) | cytosol | 2.4.1.15 | JJELMMLE_02007 | -
Cinnamate dioxygenase | trans-cinnamate + hydron + NADH(2-) + dioxygen -> (E)-3-[(5S,6R)-5,6-dihydroxycyclohexa-1,3-dienyl]acrylate + NAD(1-) | cytosol | 1.14.12.19 | JJELMMLE_02739 and JJELMMLE_02735 and JJELMMLE_02737 and JJELMMLE_02736 | -
2,3-dihydroxycinnamate dehydrogenase | (E)-3-[(5S,6R)-5,6-dihydroxycyclohexa-1,3-dienyl]acrylate + NAD(1-) -> trans-caffeate + hydron + NADH(2-) | cytosol | 1.3.1.87 | JJELMMLE_02738 | -
2,3-dihydroxycinnamate 1,2-dioxygenase | trans-caffeate + dioxygen -> hydron + 2-hydroxy-6-oxonona-2,4,7-trienedioate | cytosol | 1.13.11.16 | JJELMMLE_00359 | -
lacaldehyde reductase (S-propane-1,2-diol forming) | hydron + (S)-lactaldehyde + NADH(2-) <-> (S)-propane-1,2-diol + NAD(1-) | cytosol | 1.1.1.77 | JJELMMLE_03028 | -
aldehyde dehydrogenase (butanal, NAD) | butanal + H2O + NAD(1-) -> butyrate + 2 hydron + NADH(2-) | cytosol | - | - | -
Acetyl-CoA:butyrate-CoA transferase | acetyl-CoA(4-) + butyrate -> acetate + butyryl-CoA(4-) | cytosol | 2.8.3.8 | GAP | -
alcohol dehydrogenase (glycerol) | D-glyceraldehyde + hydron + NADH(2-) <-> glycerol + NAD(1-) | cytosol | 1.1.1.21, 1.1.1.72 | JJELMMLE_01552 or JJELMMLE_01328 | -
glycerol kinase | ATP(4-) + glycerol -> ADP(3-) + sn-glycerol 3-phosphate(2-) + hydron | cytosol | 2.7.1.30 | JJELMMLE_04311 | -
glycerol-3-phosphatase | sn-glycerol 3-phosphate(2-) + H2O -> glycerol + phosphate | cytosol | 3.1.3.2, 3.1.3.21 | JJELMMLE_00874 or JJELMMLE_00725 | -
Glycerol dehydrogenase | glycerol + NAD(1-) -> dihydroxyacetone + hydron + NADH(2-) | cytosol | 1.1.1.6 | JJELMMLE_04334 | -
Dihydroxyacetone phosphotransferase | dihydroxyacetone + phosphonatoenolpyruvate -> glycerone phosphate(2-) + pyruvate | cytosol | 2.7.1.121 | JJELMMLE_01286 and JJELMMLE_01284 and JJELMMLE_02616 and JJELMMLE_02615 and JJELMMLE_01285 | -
Rhamnulose-1-phosphate aldolase | L-rhamnulose 1-phosphate(2-) <-> glycerone phosphate(2-) + (S)-lactaldehyde | cytosol | 4.1.2.19 | JJELMMLE_04287 | -
Tagatose-bisphosphate aldolase | D-tagatofuranose 1,6-bisphosphate(4-) <-> glycerone phosphate(2-) + glyceraldehyde 3-phosphate(2-) | cytosol | 4.1.2.40 | (JJELMMLE_03498 and JJELMMLE_03505) or (JJELMMLE_02235 and JJELMMLE_02236) | -
glycerol-3-phosphate dehydrogenase (NADP) | sn-glycerol 3-phosphate(2-) + NADP(3-) <-> glycerone phosphate(2-) + hydron + NADPH(4-) | cytosol | 1.1.1.94 | JJELMMLE_03986 | -
L-fuculose 1-phosphate aldolase | L-fuculose 1-phosphate(2-) <-> glycerone phosphate(2-) + (S)-lactaldehyde | cytosol | 4.1.2.17 | JJELMMLE_02962 or JJELMMLE_03029 | -
alkaline phosphatase | glycerone phosphate(2-) + H2O -> dihydroxyacetone + phosphate | cytosol | 3.1.3, 3.1.3.1, 3.1.3.2 | JJELMMLE_02910 | -
lactaldehyde dehydrogenase | H2O + (S)-lactaldehyde + NAD(1-) -> 2 hydron + (S)-lactate + NADH(2-) | cytosol | 1.2.1.22 | JJELMMLE_01491 | -
sorbitol-6-phosphate dehydrogenase | NAD(1-) + D-glucitol 6-phosphate(2-) <-> beta-D-fructofuranose 6-phosphate(2-) + hydron + NADH(2-) | cytosol | 1.1.1.140 | JJELMMLE_02926 | -
mannose-6-phosphate isomerase | alpha-D-mannose 6-phosphate(2-) <-> beta-D-fructofuranose 6-phosphate(2-) | cytosol | 5.3.1.8 | JJELMMLE_01720 | -
mannitol-1-phosphate 5-dehydrogenase | D-mannitol 1-phosphate(2-) + NAD(1-) <-> beta-D-fructofuranose 6-phosphate(2-) + hydron + NADH(2-) | cytosol | 1.1.1.17 | JJELMMLE_03975 | -
D-fructose 6-phosphate phosphatase | beta-D-fructofuranose 6-phosphate(2-) + H2O -> beta-D-fructofuranose + phosphate | cytosol | - | JJELMMLE_00874 or JJELMMLE_04074 or JJELMMLE_02910 or JJELMMLE_02440 or JJELMMLE_04204 | -
xylose isomerase | D-glucopyranose <-> beta-D-fructofuranose | cytosol | 5.3.1.5 | JJELMMLE_03934 | -
hexokinase (D-fructose:ATP) | ATP(4-) + beta-D-fructofuranose -> ADP(3-) + beta-D-fructofuranose 6-phosphate(2-) + hydron | cytosol | 2.7.1.1, 2.7.1.4 | JJELMMLE_00397 | -
Allulose 6-phosphate epimerase | D-psicose 6-phosphate(2-) <-> beta-D-fructofuranose 6-phosphate(2-) | cytosol | 5.1.3, 5.1.3.- | GAP | -
Galactitol-1-phosphate dehydrogenase | galactitol 1-phosphate(2-) + NAD(1-) <-> hydron + NADH(2-) + D-tagatopyranose 1-phosphate(2-) | cytosol | 1.1.1.251, 1.1.1. | JJELMMLE_02230 | -
Mannonate oxidoreductase | D-mannonate + NAD(1-) <-> D-fructofuranuronate + hydron + NADH(2-) | cytosol | 1.1.1.57 | JJELMMLE_01669 | -
glucuronate isomerase (D-glucuronate) | D-glucopyranuronate <-> D-fructofuranuronate | cytosol | 5.3.1.12 | JJELMMLE_03458 | -
tagaturonate reductase | D-altronate + NAD(1-) <-> hydron + NADH(2-) + D-tagaturonate | cytosol | 1.1.1.58 | JJELMMLE_01640 | -
2-dehydro-L-gulonate reductase (NADH) | 2-dehydro-L-idonate + hydron + NADH(2-) -> L-idonate + NAD(1-) | cytosol | - | JJELMMLE_03922 | -
L-idonate 5-dehydrogenase | 5-dehydro-D-gluconate + hydron + NADH(2-) <-> L-idonate + NAD(1-) | cytosol | 1.1.1.264, 1.1.1.366 | GAP | -
2,3-dihydroxyphenylpropionate dehydrogenase | 3-(cis-5,6-dihydroxycyclohexa-1,3-dienyl)propanoate + NAD(1-) -> 3-(2,3-dihydroxyphenyl)propanoate + hydron + NADH(2-) | cytosol | 1.3.1.87 | JJELMMLE_02738 | -
2,3-dihydroxypheylpropionate 1,2-dioxygenase | 3-(2,3-dihydroxyphenyl)propanoate + dioxygen -> hydron + 2-hydroxy-6-oxonona-2,4-dienedioate | cytosol | 1.13.11.16 | JJELMMLE_00359 | -
2,5-diketo-D-gluconate reductase (NADPH) | 2,5-didehydro-D-gluconate + hydron + NADPH(4-) -> 5-dehydro-D-gluconate + NADP(3-) | cytosol | 1.1.1, 1.1.1.215 | JJELMMLE_03922 | -
5-keto-D-gluconate 5-reductase | D-gluconate + NAD(1-) <-> 5-dehydro-D-gluconate + hydron + NADH(2-) | cytosol | - | JJELMMLE_03089 | -
L-indonate 5-dehydrogenase (NADP) | 5-dehydro-D-gluconate + hydron + NADPH(4-) -> L-idonate + NADP(3-) | cytosol | 1.1.1.264 | GAP | -
aldehyde dehydrogenase (acetaldehyde, NADP) | acetaldehyde + H2O + NADP(3-) -> acetate + 2 hydron + NADPH(4-) | cytosol | 1.2.1.-, 1.2.1.4, 1.2.1.5 | JJELMMLE_03962 or JJELMMLE_03359 or JJELMMLE_03353 or JJELMMLE_00497 or JJELMMLE_04689 | -
2-dehydro-L-gulonate reductase (NADPH) | 2-dehydro-L-idonate + hydron + NADPH(4-) -> L-idonate + NADP(3-) | cytosol | - | JJELMMLE_03922 | -
gamma-glutamyl-gamma aminobutyric acid dehydrogenase | gamma-glutamyl-gamma-aminobutyraldehyde + H2O + NADP(3-) <-> 4-(L-gamma-glutamylamino)butanoate + 2 hydron + NADPH(4-) | cytosol | 1.2.1.- | JJELMMLE_01391 | -
gamma-glutamyl-gamma-aminobutyric acid hydrolase | 4-(L-gamma-glutamylamino)butanoate + H2O -> gamma-aminobutyric acid + L-glutamate(1-) | cytosol | 3.5.1.94 | JJELMMLE_01389 | -
gamma glutamyl putrescine synthase | ATP(4-) + L-glutamate(1-) + 1,4-butanediammonium -> ADP(3-) + gamma-L-glutamylputrescinium(1+) + hydron + phosphate | cytosol | 6.3.1.11 | JJELMMLE_01388 | -
gamma glutamyl putrescine oxidase | gamma-L-glutamylputrescinium(1+) + H2O + dioxygen -> gamma-glutamyl-gamma-aminobutyraldehyde + hydrogen peroxide + ammonium | cytosol | - | JJELMMLE_01392 | -
Hydroxypyruvate reductase (NADPH) | hydron + 3-hydroxypyruvate + NADPH(4-) -> D-glycerate + NADP(3-) | cytosol | 1.1.1, 1.1.1.79, 1.1.1.81 | JJELMMLE_01082 or JJELMMLE_03922 | -
aldehyde dehydrogenase (propanal, NADP) | H2O + NADP(3-) + propanal -> 2 hydron + NADPH(4-) + propionate | cytosol | - | JJELMMLE_03962 or JJELMMLE_04689 or JJELMMLE_03359 | -
3-keto-L-gulonate 6-phosphate decarboxylase | 3-dehydro-L-gulonate 6-phosphate + hydron -> CO2 + L-xylulose 5-phosphate(2-) | cytosol | 4.1.1.85 | JJELMMLE_04620 or JJELMMLE_03951 | -
L-xylulose 5-phosphate 3-epimerase | L-xylulose 5-phosphate(2-) -> L-ribulose 5-phosphate(2-) | cytosol | 5.-.-.-, 5.1.3.22 | JJELMMLE_04621 or JJELMMLE_03952 | -
L-ribulose-phosphate 4-epimerase | L-ribulose 5-phosphate(2-) <-> D-xylulose 5-phosphate(2-) | cytosol | 5.1.3.4 | JJELMMLE_00060 or JJELMMLE_04622 or JJELMMLE_03953 | -
2,3 dioxo-L-gulonate reductase | 2,3-diketogulonate + hydron + NADH(2-) -> 3-dehydro-L-gulonate + NAD(1-) | cytosol | 1.1.1.130 | JJELMMLE_03945 | -
3-keto-L-gulonate kinase | 3-dehydro-L-gulonate + ATP(4-) -> 3-dehydro-L-gulonate 6-phosphate + ADP(3-) + hydron | cytosol | 2.7.1.53 | JJELMMLE_03950 | -
2,5-diketo-D-gluconate reductase | 2,5-didehydro-D-gluconate + hydron + NADPH(4-) -> 2-dehydro-L-idonate + NADP(3-) | cytosol | - | JJELMMLE_03360 or JJELMMLE_00206 | -
2-Dehydro-L-gulonate reductase to gluconate (NADH) | 2-dehydro-L-idonate + hydron + NADH(2-) -> D-gluconate + NAD(1-) | cytosol | - | JJELMMLE_03922 | -
ureidoglycolate dehydrogenase | NAD(1-) + (-)-ureidoglycolate -> hydron + NADH(2-) + oxalurate | cytosol | 1.1.1.154, 1.1.1.350 | JJELMMLE_00517 | -
3-(3-hydroxy-phenyl)propionate hydroxylase | 3-(3-hydroxyphenyl)propanoate + hydron + NADH(2-) + dioxygen -> 3-(2,3-dihydroxyphenyl)propanoate + H2O + NAD(1-) | cytosol | 1.14.13.127 | JJELMMLE_00358 | -
malate decarboxylating oxidoreductase (decarboxylating) | (R)-malate(2-) + NAD(1-) -> CO2 + NADH(2-) + pyruvate | cytosol | 1.1.1.83 | JJELMMLE_01909 | -
Hydroxypyruvate reductase (NADH) | hydron + 3-hydroxypyruvate + NADH(2-) -> D-glycerate + NAD(1-) | cytosol | 1.1.1.26, 1.1.1.29, 1.1.1.81 | JJELMMLE_01082 or JJELMMLE_03922 | -
L-galactonate oxidoreductase | L-galactonate + NAD(1-) -> hydron + NADH(2-) + D-tagaturonate | cytosol | 1.1.1. | JJELMMLE_04756 | -
Phenylpropanoate Dioxygenase | hydron + NADH(2-) + dioxygen + 3-phenylpropionate -> 3-(cis-5,6-dihydroxycyclohexa-1,3-dienyl)propanoate + NAD(1-) | cytosol | 1.14.12.19 | JJELMMLE_02739 and JJELMMLE_02735 and JJELMMLE_02737 and JJELMMLE_02736 | -
aldehyde dehydrogenase (phenylacetaldehyde, NAD) | H2O + NAD(1-) + phenylacetaldehyde <-> 2 hydron + NADH(2-) + phenylacetate | cytosol | 1.2.1.39, 1.2.1.5 | JJELMMLE_01466 | -
3-hydroxycinnamate hydroxylase | trans-3-coumarate + hydron + NADH(2-) + dioxygen -> trans-caffeate + H2O + NAD(1-) | cytosol | 1.14.13.127 | JJELMMLE_00358 | -
7-?-hydroxysteroid dehydrogenase | Cholate c + NAD(1-) -> 3alpha,12alpha-dihydroxy-7-oxo-5beta-cholanate + hydron + NADH(2-) | cytosol | - | JJELMMLE_01726 | -
Propane-1,2-diol:NADP+ 1-oxidoreductase | hydron + (R)-lactaldehyde + NADPH(4-) -> (R)-propane-1,2-diol + NADP(3-) | cytosol | 1.1.1 | JJELMMLE_00336 | -
oxepin-CoA hydrolase/ 3-oxo-5,6-dehydrosuberyl-CoA semialdehyde dehydrogenase (NADP+) | 2-oxepin-2(3H)-ylideneacetyl-CoA(4-) + 2 H2O + NADP(3-) -> 3-oxo-5,6-dehydrosuberyl-CoA(5-) + 2 hydron + NADPH(4-) | cytosol | - | JJELMMLE_01468 | -
3-oxo-5,6-dehydrosuberyl-CoA thiolase | 3-oxo-5,6-dehydrosuberyl-CoA(5-) + coenzyme A(4-) -> 2,3-didehydroadipoyl-CoA(5-) + acetyl-CoA(4-) | cytosol | 2.3.1.223 | JJELMMLE_01478 and JJELMMLE_01475 | -
2,3-dehydroadipyl-CoA hydratase | 2,3-didehydroadipoyl-CoA(5-) + H2O <-> (3S)-hydroxyadipyl-CoA(5-) | cytosol | 4.2.1.17 | JJELMMLE_01474 | -
3-hydroxyadipyl-CoA dehydrogenase (NAD+) | (3S)-hydroxyadipyl-CoA(5-) + NAD(1-) <-> hydron + NADH(2-) + 3-oxoadipyl-CoA(5-) | cytosol | 1.1.1.157, 1.1.1.35 | JJELMMLE_01476 | -
Methylmalonyl-CoA decarboxylase | hydron + (S)-methylmalonyl-CoA(5-) -> CO2 + propionyl-CoA(4-) | cytosol | 4.1.1.41, 4.1.1.9 | JJELMMLE_03175 | -
Propanoyl-CoA: succinate CoA-transferase | propionyl-CoA(4-) + succinate(2-) -> propionate + succinyl-CoA(5-) | cytosol | 2.8.3.1 | JJELMMLE_03176 | -
acetate-CoA ligase (ADP-forming) | ATP(4-) + coenzyme A(4-) + propionate -> ADP(3-) + phosphate + propionyl-CoA(4-) | cytosol | 6.2.1.13 | JJELMMLE_04466 or JJELMMLE_00345 | -
Phosphate acetyltransferase | phosphate + propionyl-CoA(4-) -> coenzyme A(4-) + propanoyl phosphate(2-) | cytosol | 2.3.1.222, 2.3.1.8 | JJELMMLE_02444 | -
phenylacetate-CoA ligase | ATP(4-) + coenzyme A(4-) + phenylacetate -> adenosine 5'-monophosphate(2-) + phenylacetyl-CoA(4-) + diphosphate(3-) | cytosol | 6.2.1.30 | JJELMMLE_01479 | -
phenylacetyl-CoA thioesterase | H2O + phenylacetyl-CoA(4-) -> coenzyme A(4-) + hydron + phenylacetate | cytosol | - | JJELMMLE_01477 | -
maltose O-acetyltransferase | acetyl-CoA(4-) + maltose <-> 1-O-acetylmaltose + coenzyme A(4-) | cytosol | 2.3.1.79 | JJELMMLE_00463 | -
D-glucose O-acetyltransferase | acetyl-CoA(4-) + D-glucopyranose <-> 6-O-acetyl-beta-D-glucose + coenzyme A(4-) | cytosol | 2.3.1.79 | JJELMMLE_00463 | -
2-Oxobutanoate formate lyase | 2-oxobutanoate + coenzyme A(4-) -> formate + propionyl-CoA(4-) | cytosol | 2.3.1, 2.3.1.54 | (JJELMMLE_00960 and JJELMMLE_00961 and JJELMMLE_02832) or (JJELMMLE_00960 and JJELMMLE_00961) or (JJELMMLE_00960 and JJELMMLE_03482) | -
Formyl-CoA Transferase | formyl-CoA(4-) + oxalate(2-) <-> formate + oxalyl-CoA(5-) | cytosol | 2.8.3.16 | JJELMMLE_02577 | -
Oxalyl-CoA decarboxylase | hydron + oxalyl-CoA(5-) -> CO2 + formyl-CoA(4-) | cytosol | 4.1.1.8 | JJELMMLE_02576 | -
2-methylcitrate synthase | H2O + oxaloacetate(2-) + propionyl-CoA(4-) -> 2-methylcitrate(3-) + coenzyme A(4-) + hydron | cytosol | 2.3.3.5 | JJELMMLE_00343 | -
2-methylcitrate dehydratase | 2-methylcitrate(3-) -> (Z)-but-2-ene-1,2,3-tricarboxylate + H2O | cytosol | 4.2.1.79 | JJELMMLE_00344 | -
2-methylisocitrate dehydratase | (Z)-but-2-ene-1,2,3-tricarboxylate + H2O <-> (2S,3R)-3-hydroxybutane-1,2,3-tricarboxylate | cytosol | 4.2.1.99 | JJELMMLE_00114 | -
methylisocitrate lyase | (2S,3R)-3-hydroxybutane-1,2,3-tricarboxylate <-> pyruvate + succinate(2-) | cytosol | 4.1.3.30 | JJELMMLE_00342 | -
2-dehydro-3-deoxy-6-phosphogalactonate aldolase | 6-phosphonato-2-dehydro-3-deoxy-D-galactate(3-) <-> glyceraldehyde 3-phosphate(2-) + pyruvate | cytosol | 4.1.2.21, 4.1.2.55 | JJELMMLE_04070 | -
Glyceraldehyde-3-phosphate phosphatase | glyceraldehyde 3-phosphate(2-) + H2O -> D-glyceraldehyde + phosphate | cytosol | - | JJELMMLE_01834 | -
2-keto-3-deoxy-L-rhamnonate aldolase | 2-dehydro-3-deoxy-L-rhamnonate <-> (S)-lactaldehyde + pyruvate | cytosol | - | JJELMMLE_02398 | -
lacaldehyde reductase (S-propane-1,2-diol forming) | hydron + (S)-lactaldehyde + NADPH(4-) -> (S)-propane-1,2-diol + NADP(3-) | cytosol | - | JJELMMLE_00336 | -
1,3-propanediol dehydrogenase | 3-hydroxypropanal + hydron + NADPH(4-) <-> propane-1,3-diol + NADP(3-) | cytosol | - | JJELMMLE_03359 | -
acrylyl-CoA reductase | NADP(3-) + propionyl-CoA(4-) <-> hydron + NADPH(4-) + acryloyl-CoA(4-) | cytosol | 1.3.1.-, 1.3.1.84 | JJELMMLE_03616 | -
2,5-diketo-D-gluconate reductase (NADH) | 2,5-didehydro-D-gluconate + hydron + NADH(2-) -> 5-dehydro-D-gluconate + NAD(1-) | cytosol | - | JJELMMLE_03922 | -
5-dehydro-D-gluconate reductase | 5-dehydro-D-gluconate + hydron + NADPH(4-) -> D-gluconate + NADP(3-) | cytosol | 1.1.1, 1.1.1.69 | GAP | -
3-Hydroxypropanal Dehydrogenase | 3-hydroxypropanal + H2O + NAD(1-) -> 3-hydroxypropionate + 2 hydron + NADH(2-) | cytosol | - | JJELMMLE_01391 | -
2-Dehydro-L-gulonate reductase to gluconate (NADPH) | 2-dehydro-L-idonate + hydron + NADPH(4-) -> D-gluconate + NADP(3-) | cytosol | - | JJELMMLE_03922 | -
NADPH-dependent curcumin reductase | curcumin + hydron + NADPH(4-) -> dihydrocurcumin + NADP(3-) | cytosol | - | JJELMMLE_01522 | -
NADPH-dependent dihydrocurcumin reductase | dihydrocurcumin + hydron + NADPH(4-) -> NADP(3-) + tetrahydrocurcumin | cytosol | - | JJELMMLE_01522 | -
3-sulfolactaldehyde reductase | hydron + NADH(2-) + 3-sulfolactaldehyde(1-) -> 3-sulfopropanediol(1-) + NAD(1-) | cytosol | - | JJELMMLE_04260 | -
myo-Inositol:oxygen oxidoreductase | myo-inositol + dioxygen <-> D-glucopyranuronate + H2O + hydron | cytosol | 1.13.99.1 | JJELMMLE_03848 | -
ring 1,2-phenylacetyl-CoA epoxidase (NADPH) | hydron + NADPH(4-) + dioxygen + phenylacetyl-CoA(4-) -> H2O + NADP(3-) + 2-(1,2-epoxy-1,2-dihydrophenyl)acetyl-CoA(4-) | cytosol | - | JJELMMLE_01472 and JJELMMLE_01469 and JJELMMLE_01473 and JJELMMLE_01470 and JJELMMLE_01471 | -
ring 1,2-epoxyphenylacetyl-CoA isomerase (oxepin-CoA forming) | 2-(1,2-epoxy-1,2-dihydrophenyl)acetyl-CoA(4-) <-> 2-oxepin-2(3H)-ylideneacetyl-CoA(4-) | cytosol | - | JJELMMLE_01475 | -
2-dehydro-3-deoxy-D-arabinonate Aldolase | 2-dehydro-3-deoxy-D-arabinonate <-> (Z)-1,2-ethenediol + pyruvate | cytosol | - | GAP | -
Methylmalonyl-CoA mutase | succinyl-CoA(5-) -> (S)-methylmalonyl-CoA(5-) | cytosol | - | JJELMMLE_03173 | -
acetyl-CoA:acetoacetyl-CoA transferase | acetoacetate + acetyl-CoA(4-) -> acetoacetyl-CoA(4-) + acetate | cytosol | 2.8.3.8, 2.8.3.9 | JJELMMLE_01803 | -
Acetyl-CoA:hexanoate-CoA transferase | acetyl-CoA(4-) + hexanoate -> acetate + hexanoyl-CoA(4-) | cytosol | 2.8.3.8 | GAP | -
glucuronate isomerase (D-galacturonate) | aldehydo-D-galacturonate <-> D-tagaturonate | cytosol | 5.3.1.12 | JJELMMLE_03458 | -
2-hydroxy-6-ketonona-2,4-dienedioic acid hydrolase | H2O + 2-hydroxy-6-oxonona-2,4-dienedioate -> hydron + 2-oxopent-4-enoate + succinate(2-) | cytosol | 3.7.1.14 | JJELMMLE_00360 | -
2-oxopent-4-enoate hydratase | H2O + 2-oxopent-4-enoate -> (S)-4-hydroxy-2-oxopentanoate | cytosol | 4.2.1.80 | JJELMMLE_00361 | -
4-hydroxy-2-oxopentanoate aldolase | (S)-4-hydroxy-2-oxopentanoate -> acetaldehyde + pyruvate | cytosol | 4.1.2, 4.1.2.n4, 4.1.3.39 | JJELMMLE_00363 | -
2-hydroxy-6-ketononotrienedioate hydrolase | H2O + 2-hydroxy-6-oxonona-2,4,7-trienedioate -> fumarate(2-) + hydron + 2-oxopent-4-enoate | cytosol | 3.7.1.14 | JJELMMLE_00360 | -
trehalose-6-phosphate hydrolase | H2O + alpha,alpha-trehalose 6-phosphate(2-) -> D-glucopyranose 6-phosphate(2-) + D-glucopyranose | cytosol | 3.2.1.122, 3.2.1.93 | JJELMMLE_04665 | -
Fructoselysine phosphate deglycase | fructoselysine 6-phosphate(1-) + H2O <-> D-glucopyranose 6-phosphate(2-) + L-lysinium(1+) | cytosol | - | JJELMMLE_03722 | -
trehalose-phosphatase | H2O + alpha,alpha-trehalose 6-phosphate(2-) -> phosphate + alpha,alpha-trehalose | cytosol | 3.1.3.12 | JJELMMLE_02008 | -
alpha,alpha-trehalase | H2O + alpha,alpha-trehalose -> 2 D-glucopyranose | cytosol | 3.2.1.28 | JJELMMLE_03884 | -
UDPglucose 4-epimerase | UDP-alpha-D-glucose(2-) <-> UDP-alpha-D-galactose(2-) | cytosol | 5.1.3.2 | JJELMMLE_00808 | -
hexokinase (D-mannose:ATP) | ATP(4-) + D-mannopyranose -> ADP(3-) + hydron + alpha-D-mannose 6-phosphate(2-) | cytosol | 2.7.1.1, 2.7.1.7 | - | -
phosphomannomutase | alpha-D-mannose 1-phosphate(2-) <-> alpha-D-mannose 6-phosphate(2-) | cytosol | 5.4.2.8 | JJELMMLE_02190 | -
mannose 6-phosphate phosphatase | H2O + alpha-D-mannose 6-phosphate(2-) -> D-mannopyranose + phosphate | cytosol | - | JJELMMLE_00874 or JJELMMLE_01834 or JJELMMLE_04074 or JJELMMLE_04204 | -
L-ribulokinase (L-ribulose) | ATP(4-) + L-ribulose -> ADP(3-) + hydron + L-ribulose 5-phosphate(2-) | cytosol | 2.7.1.16 | JJELMMLE_00062 | -
2-dehydro-3-deoxygluconokinase | 2-dehydro-3-deoxy-D-gluconate + ATP(4-) -> 2-dehydro-3-deoxy-6-phosphonato-D-gluconate(3-) + ADP(3-) + hydron | cytosol | 2.7.1.178, 2.7.1.45 | JJELMMLE_03891 | -
fructose-1-phosphate kinase | ATP(4-) + beta-D-fructofuranose 1-phosphate(2-) -> ADP(3-) + beta-D-fructofuranose 1,6-bisphosphate(4-) + hydron | cytosol | 2.7.1.56 | JJELMMLE_02328 | -
L-fuculokinase | ATP(4-) + L-fuculose -> ADP(3-) + L-fuculose 1-phosphate(2-) + hydron | cytosol | 2.7.1.51 | JJELMMLE_03032 | -
N-acetyl-D-mannosamine kinase | N-acetyl-D-mannosamine + ATP(4-) -> N-acetyl-D-mannopyranosamine 6-phosphate(2-) + ADP(3-) + hydron | cytosol | 2.7.1.60 | JJELMMLE_03586 | -
N-acetylmannosamine 6-phosphate epimerase | N-acetyl-D-mannopyranosamine 6-phosphate(2-) <-> N-acetyl-D-glucosamine 6-phosphate(2-) | cytosol | 5.1.3.9 | JJELMMLE_03587 | -
N-acetylglucosamine-6-phosphate deacetylase | N-acetyl-D-glucosamine 6-phosphate(2-) + H2O -> acetate + alpha-D-glucosamine 6-phosphate(1-) | cytosol | 3.5.1.25 | JJELMMLE_00727 | -
glucosamine-6-phosphate deaminase | alpha-D-glucosamine 6-phosphate(1-) + H2O -> beta-D-fructofuranose 6-phosphate(2-) + ammonium | cytosol | 3.5.99.6 | JJELMMLE_00728 | -
2-dehydro-3-deoxygalactonokinase | 2-dehydro-3-deoxy-D-galactonate + ATP(4-) -> 6-phosphonato-2-dehydro-3-deoxy-D-galactate(3-) + ADP(3-) + hydron | cytosol | 2.7.1.178, 2.7.1.58 | JJELMMLE_04071 | -
Fructoselysine Kinase | ATP(4-) + fructosyllysine(1+) -> ADP(3-) + fructoselysine 6-phosphate(1-) + hydron | cytosol | - | JJELMMLE_03724 | -
ribose 1-phosphokinase | ATP(4-) + alpha-D-ribose 1-phosphate(2-) -> ADP(3-) + hydron + alpha-D-ribose 1,5-bisphosphate(4-) | cytosol | - | - | -
ribose-1,5-bisphosphokinase | ATP(4-) + alpha-D-ribose 1,5-bisphosphate(4-) -> ADP(3-) + 5-O-phosphonato-alpha-D-ribofuranosyl diphosphate(5-) | cytosol | 2.7.4.23 | JJELMMLE_04487 | -
rhamnulokinase | ATP(4-) + L-rhamnulose -> ADP(3-) + hydron + L-rhamnulose 1-phosphate(2-) | cytosol | 2.7.1.5 | JJELMMLE_04289 | -
L-xylulokinase | ATP(4-) + L-xylulose -> ADP(3-) + hydron + L-xylulose 5-phosphate(2-) | cytosol | 2.7.1.53 | JJELMMLE_00062 or JJELMMLE_03950 | -
6-deoxy-6-sulfofructose kinase | ATP(4-) + 6-deoxy-6-sulfo-D-fructofuranose(1-) -> ADP(3-) + hydron + 6-deoxy-6-sulfo-D-fructofuranose 1-phosphate(3-) | cytosol | - | JJELMMLE_04261 | -
6-deoxy-6-sulfofructose-1-phosphate aldolase | 6-deoxy-6-sulfo-D-fructofuranose 1-phosphate(3-) -> glycerone phosphate(2-) + 3-sulfolactaldehyde(1-) | cytosol | - | JJELMMLE_04259 | -
?-D-ribose 1-methylphosphonate 5-triphosphate synthase | ATP(4-) + methylphosphonate(1-) -> adenine + alpha-D-ribose 1-methylphosphonate 5-triphosphate(5-) | cytosol | - | JJELMMLE_04489 and JJELMMLE_04493 and JJELMMLE_04492 and JJELMMLE_04494 | -
RPnTP hydrolase | H2O + alpha-D-ribose 1-methylphosphonate 5-triphosphate(5-) -> hydron + diphosphate(3-) + alpha-D-ribose 1-methylphosphonate 5-phosphate(3-) | cytosol | - | JJELMMLE_04488 | -
carbon-phosphorous lyase | alpha-D-ribose 1-methylphosphonate 5-phosphate(3-) -> methane + 5-phosphonato-alpha-D-ribose cyclic-1,2-phosphate(3-) | cytosol | - | JJELMMLE_04491 | -
5-phospho-?-D-ribosyl 1,2-cyclic phosphate phosphodiesterase | H2O + 5-phosphonato-alpha-D-ribose cyclic-1,2-phosphate(3-) -> hydron + alpha-D-ribose 1,5-bisphosphate(4-) | cytosol | - | JJELMMLE_04485 | -
Allose kinase | aldehydo-D-allose + ATP(4-) -> ADP(3-) + D-allose 6-phosphate(2-) + hydron | cytosol | 2.7.1.55 | GAP | -
Allose 6-phosphate isomerase | D-allose 6-phosphate(2-) <-> D-psicose 6-phosphate(2-) | cytosol | 5.3.1.6 | GAP | -
arabinose-5-phosphate isomerase | D-ribulose 5-phosphate(2-) <-> aldehydo-D-arabinose 5-phosphate(2-) | cytosol | 5.3.1.13 | JJELMMLE_03565 or JJELMMLE_02929 | -
L-rhamnose isomerase | L-rhamnopyranose <-> L-rhamnulose | cytosol | 5.3.1.14 | JJELMMLE_04288 | -
L(+)-tartrate dehydratase | L-tartrate(2-) -> H2O + oxaloacetate(2-) | cytosol | 4.2.1.32 | JJELMMLE_03405 and JJELMMLE_03404 | -
D-mannonate hydrolyase | D-mannonate -> 2-dehydro-3-deoxy-D-gluconate + H2O | cytosol | 4.2.1.8 | JJELMMLE_04717 | -
altronate hydrolase | D-altronate -> 2-dehydro-3-deoxy-D-gluconate + H2O | cytosol | 4.2.1.7 | JJELMMLE_03457 | -
b-galactosidase | H2O + lactose -> alpha-D-galactose + D-glucopyranose | cytosol | 3.2.1.108, 3.2.1.23 | JJELMMLE_00355 | -
xylose isomerase | D-xylopyranose <-> D-xylulose | cytosol | 5.3.1.5 | JJELMMLE_03934 | -
Phosphoglycolate phosphatase | 2-phosphonatoglycolate(3-) + H2O -> glycolate + phosphate | cytosol | 3.1.3.18 | JJELMMLE_03737 | -
Glycolate oxidase | glycolate + ubiquinone-8 -> glyoxylate + ubiquinol-8 | cytosol | - | JJELMMLE_03323 and JJELMMLE_03322 and JJELMMLE_03321 | -
Glycolate oxidase | glycolate + menaquinone-8 -> glyoxylate + menaquinol-8 | cytosol | - | JJELMMLE_03323 and JJELMMLE_03322 and JJELMMLE_03321 | -
Glycolate oxidase | 2-demethylmenaquinone-8 + glycolate -> 2-demethylmenaquinol-8 + glyoxylate | cytosol | - | JJELMMLE_03323 and JJELMMLE_03322 and JJELMMLE_03321 | -
adenosine hydrolase | adenosine + H2O -> adenine + D-ribofuranose | cytosol | 3.2.2.1, 3.2.2.7, 3.2.2.8 | JJELMMLE_00028 | -
L-arabinose isomerase | aldehydo-L-arabinose <-> L-ribulose | cytosol | 5.3.1.4, 5.3.1.5 | JJELMMLE_00061 | -
L-fucose isomerase | alpha-L-fucose <-> L-fuculose | cytosol | 5.3.1.3 | JJELMMLE_03031 | -
2-O-alpha-mannosyl-6-phosphate-D-glycerate hydrolase | H2O + 2-O-(6-phospho-alpha-D-mannosyl)-D-glycerate -> D-glycerate + alpha-D-mannose 6-phosphate(2-) | cytosol | 3.2.1.170 | JJELMMLE_00780 | -
N-acetylmuramate 6-phosphate hydrolase | N-acetyl-beta-muramate 6-phosphate + H2O -> N-acetyl-D-glucosamine 6-phosphate(2-) + (R)-lactate | cytosol | 4.2.1.126 | JJELMMLE_02627 | -
Cytidine hydrolase | cytidine + H2O -> cytosine + D-ribofuranose | cytosol | 3.2.2.3, 3.2.2.8 | JJELMMLE_02322 or JJELMMLE_00705 or JJELMMLE_00028 | -
Taurine dioxygenase | 2-oxoglutarate(2-) + dioxygen + taurine -> ammonioacetaldehyde + CO2 + hydron + sulfite + succinate(2-) | cytosol | 1.14.11.17 | JJELMMLE_00375 | -
phosphopentomutase 2 (deoxyribose) | 2-deoxy-alpha-D-ribose 1-phosphate(2-) <-> 2-deoxy-D-ribofuranose 5-phosphate(2-) | cytosol | 5.4.2.7 | JJELMMLE_04783 | -
deoxyribose-phosphate aldolase | 2-deoxy-D-ribofuranose 5-phosphate(2-) -> acetaldehyde + glyceraldehyde 3-phosphate(2-) | cytosol | 4.1.2.4 | JJELMMLE_04781 | -
N-Acetylneuraminate lyase | N-acetyl-beta-neuraminate -> N-acetyl-D-mannosamine + pyruvate | cytosol | 4.1.3.3 | JJELMMLE_03589 | -
glucarate dehydratase | D-glucarate(2-) -> 5-dehydro-4-deoxy-D-glucarate(2-) + H2O | cytosol | 4.2.1.40 | JJELMMLE_03017 or JJELMMLE_03016 | -
5-dehydro-4-deoxyglucarate aldolase | 5-dehydro-4-deoxy-D-glucarate(2-) -> 2-hydroxy-3-oxopropanoate + pyruvate | cytosol | 4.1.2.20 | JJELMMLE_03491 | -
hydroxypyruvate isomerase | 3-hydroxypyruvate <-> 2-hydroxy-3-oxopropanoate | cytosol | 5.3.1.22 | JJELMMLE_00509 | -
Arbutin 6-phosphate glucohydrolase | arbutin 6-phosphate(2-) + H2O -> D-glucopyranose 6-phosphate(2-) + hydroquinone | cytosol | 3.2.1.86 | JJELMMLE_03158 or JJELMMLE_04096 or JJELMMLE_02937 | -
Phytase (periplasm) | 6 H2O + myo-inositol hexakisphosphate(12-) -> myo-inositol + 6 phosphate | periplasm | - | JJELMMLE_01040 | -
alpha,alpha-trehalase (periplasm) | H2O + alpha,alpha-trehalose -> 2 D-glucopyranose | periplasm | 3.2.1.28 | JJELMMLE_01283 | -
Lyxose isomerase | L-lyxopyranose -> L-xylulose | cytosol | 5.3.1.- | JJELMMLE_04288 | -
aldose-1-epimerase | beta-D-galactose -> alpha-D-galactose | periplasm | 5.1.3.3 | JJELMMLE_00805 | -
UDPgalactose pyrophosphohydrolase | H2O + UDP-alpha-D-galactose(2-) -> alpha-D-galactose 1-phosphate(2-) + 2 hydron + uridine 5'-monophosphate(2-) | periplasm | 3.6.1.45 | JJELMMLE_00484 | -
D-galactose 1-phosphatase | alpha-D-galactose 1-phosphate(2-) + H2O -> alpha-D-galactose + phosphate | periplasm | 3.1.3.94 | JJELMMLE_01060 | -
UDP-N-acetyl-D-glucosamine pyrophosphohydrolase (periplasm) | H2O + UDP-N-acetyl-alpha-D-glucosamine(2-) -> N-acetyl-alpha-D-glucosamine 1-phosphate(2-) + 2 hydron + uridine 5'-monophosphate(2-) | periplasm | 3.6.1.45 | JJELMMLE_00484 | -
N-acetyl-D-glucosamine 1-phosphatase (periplasm) | N-acetyl-alpha-D-glucosamine 1-phosphate(2-) + H2O -> N-acetyl-D-glucosamine + phosphate | periplasm | 3.1.3.10 | - | -
UDP-N-acetyl-D-galactosamine pyrophosphohydrolase (periplasm) | H2O + UDP-N-acetyl-alpha-D-galactosamine(2-) -> N-acetyl-alpha-D-galactosamine 1-phosphate(2-) + 2 hydron + uridine 5'-monophosphate(2-) | periplasm | 3.6.1.45 | JJELMMLE_00484 | -
N-acetyl-D-galactosamine 1-phosphatase (periplasm) | N-acetyl-alpha-D-galactosamine 1-phosphate(2-) + H2O -> N-acetyl-alpha-D-galactosamine + phosphate | periplasm | 3.1.3.10 | - | -
UDP-D-glucuronate pyrophosphohydrolase (periplasm) | H2O + UDP-alpha-D-glucuronate(3-) -> 1-phosphonato-alpha-D-glucuronate(3-) + 2 hydron + uridine 5'-monophosphate(2-) | periplasm | - | JJELMMLE_00484 | -
Glucuronate 1-phosphate phosphatase (periplasm) | 1-phosphonato-alpha-D-glucuronate(3-) + H2O -> D-glucopyranuronate + phosphate | periplasm | - | - | -
b-galactosidase | H2O + lactose -> alpha-D-galactose + D-glucopyranose | periplasm | 3.2.1.108, 3.2.1.23 | JJELMMLE_02293 | -
L-fucose isomerase | D-arabinopyranose <-> D-ribulose | cytosol | 5.3.1.3 | JJELMMLE_03031 | -
ribose 5-phosphate phosphatase | H2O + D-ribofuranose 5-phosphate(2-) -> phosphate + D-ribofuranose | periplasm | - | JJELMMLE_04451 or JJELMMLE_00387 | -
Uridine hydrolase | H2O + uridine -> D-ribofuranose + uracil | cytosol | 3.2.2.3 | JJELMMLE_02322 or JJELMMLE_00705 or JJELMMLE_00028 | -
galactarate dehydratase | galactarate(2-) -> 5-dehydro-4-deoxy-D-glucarate(2-) + H2O | cytosol | 4.2.1.42 | JJELMMLE_03494 | -
glycerol 2-phosphate phosphatase (periplasmic) | glycerol 2-phosphate(2-) + H2O -> glycerol + phosphate | periplasm | 3.1.3.19 | JJELMMLE_04451 or JJELMMLE_00387 | -
UDPglucose pyrophosphohydrolase | H2O + UDP-alpha-D-glucose(2-) -> D-glucopyranose 1-phosphate(2-) + 2 hydron + uridine 5'-monophosphate(2-) | periplasm | 3.6.1.45, 3.6.1.8, 3.6.1.9 | JJELMMLE_00484 | -
galactonate dehydratase | D-galactonate -> 2-dehydro-3-deoxy-D-galactonate + H2O | cytosol | 4.2.1.140, 4.2.1.6 | JJELMMLE_04069 | -
2-deoxyglucose-6-phosphatase | 2-deoxy-D-glucopyranose 6-phosphate(2-) + H2O -> 2-deoxy-D-glucopyranose + phosphate | cytosol | 3.1.3.68 | JJELMMLE_04204 or JJELMMLE_01834 or JJELMMLE_02440 or JJELMMLE_00451 | -
6-phospho-beta-glucosidase | 6-phosphonato-beta-D-glucosyl-(1->4)-D-glucose(2-) + H2O -> D-glucopyranose 6-phosphate(2-) + D-glucopyranose | cytosol | - | JJELMMLE_01842 or JJELMMLE_02937 or JJELMMLE_04096 | -
D(-)-tartrate dehydratase | D-tartrate(2-) -> H2O + oxaloacetate(2-) | cytosol | 4.2.1.81 | JJELMMLE_04516 | -
fructoselysine 3-epimerase | psicosyllysine(1+) <-> fructosyllysine(1+) | cytosol | - | JJELMMLE_03723 | -
cyclic bis(3->5')diguanylate phosphodiesterase | c-di-GMP(2-) + H2O -> pGpG(3-) + hydron | cytosol | - | JJELMMLE_02699 or JJELMMLE_01563 or JJELMMLE_03890 or JJELMMLE_01376 or JJELMMLE_00322 | -
Phosphogluconate phosphatase | 6-phosphonatooxy-D-gluconate + H2O -> D-gluconate + phosphate | cytosol | - | JJELMMLE_04091 or JJELMMLE_02910 | -
glycerol-2-phosphate phosphatase | glycerol 2-phosphate(2-) + H2O -> glycerol + phosphate | cytosol | 3.1.3.19 | JJELMMLE_02730 | -
2-hydroxyethyldisulfide reductase | 2,2'-dithiodiethanol + 2 glutathionate(1-) -> glutathione disulfide(2-) + 2 mercaptoethanol | cytosol | - | JJELMMLE_03340 or JJELMMLE_02449 | -
phenylhydantoinase | D-5-phenylhydantoin + H2O -> N-carbamoyl-D-phenylglycine | cytosol | - | JJELMMLE_03130 | -
hydroxyphenylacetyl-CoA thioesterase | 3,4-dihydroxyphenylacetyl-CoA(4-) + H2O -> (3,4-dihydroxyphenyl)acetate + coenzyme A(4-) + hydron | cytosol | - | JJELMMLE_01477 | -
chito-oligosaccharide mono-deacetylase | diacetylchitobiose-6'-phosphate(2-) + H2O -> acetate + N'-monoacetylchitobiose-6'-phosphate(1-) | cytosol | - | JJELMMLE_01841 | -
monoacetylchitobiose-6-phosphate hydrolase | H2O + N'-monoacetylchitobiose-6'-phosphate(1-) -> N-acetyl-D-glucosamine 6-phosphate(2-) + 2-ammonio-2-deoxy-D-glucopyranose | cytosol | - | JJELMMLE_01842 | -
erythrose-4-phosphate phosphatase | D-erythrose 4-phosphate(2-) + H2O -> D-erythrose + phosphate | cytosol | - | JJELMMLE_00874 or JJELMMLE_02440 or JJELMMLE_02910 or JJELMMLE_04204 or JJELMMLE_01834 | -
Ribulose-5-Phosphate Phosphatase | H2O + D-ribulose 5-phosphate(2-) -> phosphate + D-ribulose | cytosol | - | JJELMMLE_02440 | -
3-phosphohydroxypyruvate phosphatase | 3-phosphonatooxypyruvate(3-) + H2O -> 3-hydroxypyruvate + phosphate | cytosol | - | JJELMMLE_01922 | -
sulfoquinovosidase | H2O + 3-(alpha-D-6-sulfoquinovosyl)-sn-glycerol(1-) -> glycerol + 6-sulfo-alpha-D-quinovose(1-) | cytosol | - | JJELMMLE_04256 | -
sulfoquinovose isomerase | 6-sulfo-alpha-D-quinovose(1-) -> 6-deoxy-6-sulfo-D-fructofuranose(1-) | cytosol | - | JJELMMLE_04258 | -
D-fructose 1-phosphate phosphatase | beta-D-fructofuranose 1-phosphate(2-) + H2O -> beta-D-fructofuranose + phosphate | cytosol | - | JJELMMLE_02910 or JJELMMLE_02440 or JJELMMLE_00874 or JJELMMLE_04074 | -
D-xylonate dehydratase | D-xylonate <-> 2-dehydro-3-deoxy-D-arabinonate + H2O | cytosol | - | GAP | -
L-rhamnonate dehydratase | L-rhamnonate <-> H2O + 2-dehydro-3-deoxy-L-rhamnonate | cytosol | - | GAP | -

Genes: JJELMMLE_01720, JJELMMLE_00062, JJELMMLE_03933, JJELMMLE_04131, JJELMMLE_04311, JJELMMLE_04783, JJELMMLE_03565, JJELMMLE_02929, JJELMMLE_03323, JJELMMLE_03322, JJELMMLE_03321, JJELMMLE_00728, JJELMMLE_03962, JJELMMLE_03359, JJELMMLE_03353, JJELMMLE_00497, JJELMMLE_04689, JJELMMLE_04288, JJELMMLE_00060, JJELMMLE_04622, JJELMMLE_03953, JJELMMLE_03405, JJELMMLE_03404, JJELMMLE_03491, JJELMMLE_00807, JJELMMLE_04717, JJELMMLE_03457, JJELMMLE_03458, JJELMMLE_03891, JJELMMLE_03934, JJELMMLE_02190, JJELMMLE_00808, JJELMMLE_00355, JJELMMLE_04665, JJELMMLE_00874, JJELMMLE_00725, JJELMMLE_02739, JJELMMLE_02735, JJELMMLE_02737, JJELMMLE_02736, JJELMMLE_02738, JJELMMLE_00397, JJELMMLE_03028, JJELMMLE_01552, JJELMMLE_01328, JJELMMLE_04287, JJELMMLE_02926, JJELMMLE_02230, JJELMMLE_01803, JJELMMLE_03498, JJELMMLE_03505, JJELMMLE_02235, JJELMMLE_02236, JJELMMLE_01669, JJELMMLE_01640, JJELMMLE_03737, JJELMMLE_03922, JJELMMLE_01286, JJELMMLE_01284, JJELMMLE_02616, JJELMMLE_02615, JJELMMLE_01285, JJELMMLE_04070, JJELMMLE_00028, JJELMMLE_01082, JJELMMLE_00727, JJELMMLE_02910, JJELMMLE_00739, JJELMMLE_01409, JJELMMLE_02328, JJELMMLE_04620, JJELMMLE_03951, JJELMMLE_04621, JJELMMLE_03952, JJELMMLE_03945, JJELMMLE_02008, JJELMMLE_03360, JJELMMLE_00206, JJELMMLE_00061, JJELMMLE_03975, JJELMMLE_03986, JJELMMLE_03031, JJELMMLE_03032, JJELMMLE_02962, JJELMMLE_03029, JJELMMLE_04466, JJELMMLE_00345, JJELMMLE_00361, JJELMMLE_00363, JJELMMLE_00358, JJELMMLE_03176, JJELMMLE_04334, JJELMMLE_03586, JJELMMLE_00359, JJELMMLE_00342, JJELMMLE_00360, JJELMMLE_02444, JJELMMLE_00780, JJELMMLE_00517, JJELMMLE_03587, JJELMMLE_02627, JJELMMLE_02322, JJELMMLE_00705, JJELMMLE_00343, JJELMMLE_03483, JJELMMLE_00375, JJELMMLE_03589, JJELMMLE_03017, JJELMMLE_03016, JJELMMLE_01491, JJELMMLE_04071, JJELMMLE_03158, JJELMMLE_04096, JJELMMLE_02937, JJELMMLE_01479, JJELMMLE_01040, JJELMMLE_02007, JJELMMLE_04781, JJELMMLE_03884, JJELMMLE_01283, JJELMMLE_00463, JJELMMLE_01909, JJELMMLE_01389, JJELMMLE_03724, JJELMMLE_01391, JJELMMLE_00805, JJELMMLE_00484, JJELMMLE_02293, JJELMMLE_04451, JJELMMLE_00387, JJELMMLE_04487, JJELMMLE_01388, JJELMMLE_01834, JJELMMLE_04074, JJELMMLE_04204, JJELMMLE_03950, JJELMMLE_02440, JJELMMLE_03722, JJELMMLE_01060, JJELMMLE_00336, JJELMMLE_04289, JJELMMLE_03494, JJELMMLE_03175, JJELMMLE_00344, JJELMMLE_00806, JJELMMLE_04069, JJELMMLE_01392, JJELMMLE_00509, JJELMMLE_00451, JJELMMLE_00114, JJELMMLE_00960, JJELMMLE_00961, JJELMMLE_02832, JJELMMLE_03482, JJELMMLE_01842, JJELMMLE_04516, JJELMMLE_03723, JJELMMLE_02576, JJELMMLE_04756, JJELMMLE_02699, JJELMMLE_01563, JJELMMLE_03890, JJELMMLE_01376, JJELMMLE_00322, JJELMMLE_01475, JJELMMLE_01468, JJELMMLE_01474, JJELMMLE_01466, JJELMMLE_03173, JJELMMLE_04091, JJELMMLE_04258, JJELMMLE_04259, JJELMMLE_02730, JJELMMLE_03340, JJELMMLE_02449, JJELMMLE_01726, JJELMMLE_03130, JJELMMLE_01477, JJELMMLE_03616, JJELMMLE_01841, JJELMMLE_01522, JJELMMLE_02398, JJELMMLE_03089, JJELMMLE_04261, JJELMMLE_04260, JJELMMLE_04491, JJELMMLE_03848, JJELMMLE_01922, JJELMMLE_04256, JJELMMLE_04489, JJELMMLE_04493, JJELMMLE_04492, JJELMMLE_04494, JJELMMLE_04488, JJELMMLE_04485, JJELMMLE_02577, JJELMMLE_01472, JJELMMLE_01469, JJELMMLE_01473, JJELMMLE_01470, JJELMMLE_01471, JJELMMLE_01478, JJELMMLE_01476, GAP